BY (cumbof/muODE): reductive glycine pathway of autotrophic CO2 fixation
Organism: an organism or community that the file does not name
12 reactions and 9 genes.

reaction | equation | compartment | EC | gene rule | PMID
Acetate:CoA ligase (AMP-forming) | ATP + CoA + Acetate => PPi + H+ + AMP + Acetyl-CoA | cytosol | 6.2.1.1 | CM170637_1_458 | -
pyruvate ferredoxin oxidoreductase | H+ + CO2 + Acetyl-CoA + 2 Reducedferredoxin <=> Pyruvate + CoA + 2 Oxidizedferredoxin | cytosol | 1.2.7.1 | - | -
PDH2 | 2 H+ + Pyruvate + CoA + FMN => CO2 + Acetyl-CoA + FMNH2 | cytosol | 1.2.7.1 | - | -
2-oxobutanoate:ferredoxin 2-oxidoreductase (CoA-propionylating) | CoA + 2-Oxobutyrate + 2 Oxidizedferredoxin => H+ + CO2 + Propionyl-CoA + 2 Reducedferredoxin | cytosol | 1.2.7.1 | CM170637_1_4351 and CM170637_1_4353 and CM170637_1_4354 | -
ATP:acetate phosphotransferase | ATP + Acetate <=> ADP + Acetylphosphate | cytosol | 2.7.2.1 | CM170637_1_3831 or CM170637_1_522 | -
ATP:acetate adenylyltransferase | ATP + Acetate => PPi + Acetyl adenylate | cytosol | 6.2.1.1 | CM170637_1_458 | -
acetyl adenylate:CoA acetyltransferase | CoA + Acetyl adenylate => H+ + AMP + Acetyl-CoA | cytosol | 6.2.1.1 | CM170637_1_458 | -
Formate:tetrahydrofolate ligase (ADP-forming) | ATP + Formate + Tetrahydrofolate => Phosphate + ADP + 10-Formyltetrahydrofolate | cytosol | 6.3.4.3 | CM170637_1_3797 | -
5,10-Methenyltetrahydrofolate 5-hydrolase(decyclizing) | H2O + 5-10-Methenyltetrahydrofolate <=> H+ + 10-Formyltetrahydrofolate | cytosol | 3.5.4.9 | CM170637_1_2986 | -
glycine synthase | NAD + Glycine + Tetrahydrofolate => CO2 + NADH + NH3 + 5-10-Methylenetetrahydrofolate | cytosol | 1.4.4.2 | CM170637_1_4096 | -
5,10-methylenetetrahydrofolate:NADP+ oxidoreductase | NADP + 5-10-Methylenetetrahydrofolate <=> NADPH + 5-10-Methenyltetrahydrofolate | cytosol | 1.5.1.5 | CM170637_1_2986 | -
ATP:propanoate phosphotransferase | ATP + Propionate <=> ADP + Propionyl phosphate | cytosol | 2.7.2.15, 2.7.2.1 | CM170637_1_3831 or CM170637_1_522 | -

Genes: CM170637_1_458, CM170637_1_3831, CM170637_1_522, CM170637_1_3797, CM170637_1_2986, CM170637_1_4096, CM170637_1_4351, CM170637_1_4353, CM170637_1_4354